Lysine biosynthesis in Methylomicrobium alcaliphilum (strain DSM 19304 / NCIMB 14124 / VKM B-2133 / 20Z)
Subsystem of Path2Models BMID000000140430, a genome-scale metabolic model of Methylomicrobium alcaliphilum (strain DSM 19304 / NCIMB 14124 / VKM B-2133 / 20Z). It holds 16 reactions and 31 genes.
The model assigns no subsystems; reactions are grouped by the KEGG pathway of their KEGG reaction, so a group may be only a fragment of its pathway. Arrows are two-way because the pipeline did not curate directions.

1. ATP:L-aspartate 4-phosphotransferase (MNXR861_i), EC 2.7.2.4
   ATP + L-aspartate(1-) ⇌ 4-phosphonato-L-aspartic acid(2-) + ADP  (intracellular)
   Genes: MEALZ_2844 or MEALZ_3247 or MetaCyc_GJFB_244_MONOMER or MetaCyc_GJFB_2262_MONOMER or MetaCyc_GJFB_2857_MONOMER or MetaCyc_GJFB_3264_MONOMER

2. L-Aspartate-4-semialdehyde:NADP+ oxidoreductase (phosphorylating) (MNXR832_i), EC 1.2.1.11
   H(+) + 4-phosphonato-L-aspartic acid(2-) + NADPH ⇌ L-aspartate 4-semialdehyde + NADP(+) + phosphate  (intracellular)
   Genes: MEALZ_3526 or MetaCyc_GJFB_3548_MONOMER

3. L-Homoserine:NAD+ oxidoreductase (MNXR3044_i), EC 1.1.1.3
   H(+) + NADH(2-) + L-aspartate 4-semialdehyde ⇌ L-homoserine zwitterion + NAD(+)  (intracellular)
   Genes: MEALZ_1561

4. L-homoserine:NADP+ oxidoreductase (MNXR3045_i), EC 1.1.1.3
   H(+) + L-aspartate 4-semialdehyde + NADPH ⇌ L-homoserine zwitterion + NADP(+)  (intracellular)
   Genes: MEALZ_1561 or MetaCyc_GJFB_1576_MONOMER

5. 2,3,4,5-Tetrahydrodipicolinate:NADP+ oxidoreductase (MNXR1556_i), EC 1.3.1.26
   H(+) + NADPH + (S)-2,3-dihydrodipicolinate ⇌ (S)-2,3,4,5-tetrahydrodipicolinate(2-) + NADP(+)  (intracellular)
   Genes: MEALZ_1881

6. 2,3,4,5-Tetrahydrodipicolinate:NAD+ oxidoreductase (MNXR15595_i), EC 1.3.1.26
   H(+) + NADH(2-) + (S)-2,3-dihydrodipicolinate ⇌ (S)-2,3,4,5-tetrahydrodipicolinate(2-) + NAD(+)  (intracellular)
   Genes: MEALZ_1881

7. Succinyl-CoA:2,3,4,5-tetrahydropyridine-2,6-dicarboxylate N-succinyltransferase (MNXR5036_i), EC 2.3.1.117
   H2O + (S)-2,3,4,5-tetrahydrodipicolinate(2-) + succinyl-CoA(5-) ⇌ CoA + L-2-succinylamino-6-oxoheptanedioate(3-)  (intracellular)
   Genes: MEALZ_1259

8. N-Succinyl-L-2,6-diaminoheptanedioate:2-oxoglutarate amino-transferase (MNXR32377_i), EC 2.6.1.17
   L-2-succinylamino-6-oxoheptanedioate(3-) + L-glutamate ⇌ N-(3-carboxylatopropionyl)-LL-2,6-diaminopimelate(2-) + 2-oxoglutarate  (intracellular)
   Genes: MEALZ_1260 or MetaCyc_GJFB_1275_MONOMER

9. N-Succinyl-LL-2,6-diaminoheptanedioate amidohydrolase (MNXR4792_i), EC 3.5.1.18
   succinate(2-) + (2S,6S)-2,6-diaminopimelic acid dizwitterion ⇌ N-(3-carboxylatopropionyl)-LL-2,6-diaminopimelate(2-) + H2O  (intracellular)
   Genes: MEALZ_1255 or MetaCyc_GJFB_1270_MONOMER

10. R04336 (MNXR15641_i), EC 3.5.99.-
   H(+) + H2O + (S)-2,3,4,5-tetrahydrodipicolinate(2-) ⇌ (S)-2-amino-6-oxopimelate  (intracellular)

11. L-aspartate-4-semialdehyde hydro-lyase [adding pyruvate and cyclizing; (2S,4S)-4-hydroxy-2,3,4,5-tetrahydrodipicolinate-forming] (MNXR61396_i), EC 4.3.3.-, 4.3.3.7
   pyruvate + L-aspartate 4-semialdehyde ⇌ H(+) + H2O + (4S)-4-hydroxy-2,3,4,5-tetrahydro-(2S)-dipicolinate  (intracellular)
   Genes: MEALZ_1776 or MEALZ_2612 or MetaCyc_GJFB_1792_MONOMER or MetaCyc_GJFB_2626_MONOMER

12. UDP-N-acetylmuramoyl-L-alanyl-D-glutamyl-meso-2,6-diaminoheptanedioate:D-alanyl-D-alanine ligase(ADP-forming) (MNXR5251_i), EC 6.3.2.10, 6.3.2.15
   H(+) + UDP-N-acetylmuramoyl-L-alanyl-D-glutamyl-6-carboxy-L-lysyl-D-alanyl-D-alanine + ADP + phosphate ⇌ UDP-N-acetylmuramoyl-L-alanyl-D-gamma-glutamyl-meso-2,6-diaminoheptanedioate(4-) + ATP + D-alanyl-D-alanine  (intracellular)
   Genes: MEALZ_3605 or MetaCyc_GJFB_3629_MONOMER

13. UDP-N-acetylmuramoyl-L-alanyl-D-glutamate:(L)-meso-2,6-diaminoheptanedioate gamma-ligase (ADP-forming) (MNXR5186_i), EC 6.3.2.13
   H(+) + UDP-N-acetylmuramoyl-L-alanyl-D-gamma-glutamyl-meso-2,6-diaminoheptanedioate(4-) + ADP + phosphate ⇌ ATP + meso-2,6-diaminopimelic acid dizwitterion + UDP-N-acetylmuramoyl-L-alanyl-D-glutamate(4-)  (intracellular)
   Genes: MEALZ_3606 or MetaCyc_GJFB_3630_MONOMER

14. LL-2,6-Diaminoheptanedioate 2-epimerase (MNXR1432_i), EC 5.1.1.7
   (2S,6S)-2,6-diaminopimelic acid dizwitterion ⇌ meso-2,6-diaminopimelic acid dizwitterion  (intracellular)
   Genes: MEALZ_1234 or MetaCyc_GJFB_1249_MONOMER

15. meso-2,6-diaminoheptanedioate carboxy-lyase (L-lysine-forming) (MNXR1430_i), EC 4.1.1.20
   H(+) + meso-2,6-diaminopimelic acid dizwitterion ⇌ CO(2) + L-lysinium(1+)  (intracellular)
   Genes: MEALZ_1235 or MEALZ_2707 or MetaCyc_GJFB_1250_MONOMER or MetaCyc_GJFB_1388_MONOMER

16. 2-Hydroxybutane-1,2,4-tricarboxylate hydro-lyase (MNXR3441_i), EC 4.2.1.114, 4.2.1.36, 4.2.1.79
   H2O + but-1-ene-1,2,4-tricarboxylate ⇌ (2R)-homocitrate  (intracellular)
   Genes: MEALZ_0310

Genes: MEALZ_2844, MEALZ_3247, MetaCyc_GJFB_244_MONOMER, MetaCyc_GJFB_2262_MONOMER, MetaCyc_GJFB_2857_MONOMER, MetaCyc_GJFB_3264_MONOMER, MEALZ_3526, MetaCyc_GJFB_3548_MONOMER, MEALZ_1561, MetaCyc_GJFB_1576_MONOMER, MEALZ_3605, MetaCyc_GJFB_3629_MONOMER, MEALZ_1776, MEALZ_2612, MetaCyc_GJFB_1792_MONOMER, MetaCyc_GJFB_2626_MONOMER, MEALZ_1881, MEALZ_1259, MEALZ_1260, MetaCyc_GJFB_1275_MONOMER, MEALZ_1255, MetaCyc_GJFB_1270_MONOMER, MEALZ_1234, MetaCyc_GJFB_1249_MONOMER, MEALZ_1235, MEALZ_2707, MetaCyc_GJFB_1250_MONOMER, MetaCyc_GJFB_1388_MONOMER, MEALZ_3606, MetaCyc_GJFB_3630_MONOMER, MEALZ_0310